One subsystem of tarmodooiiiuuu (hongzhonglu/AlphaGEM), a genome-scale metabolic model of Saccharomyces cerevisiae S288C: 15 reactions and 1 gene.

1. H2O transport, cytoplasm-mitochondrial membrane
   H2O [cytosol] ⇌ H2O [mitochondrial membrane]

2. carbon dioxide transport, cytoplasm-mitochondrial membrane
   CO2 [cytosol] ⇌ CO2 [mitochondrial membrane]

3. palmitoleoyl-CoA transport, cytoplasm-mitochondrial membrane
   palmitoleoyl-CoA(4-) [cytosol] ⇌ palmitoleoyl-CoA(4-) [mitochondrial membrane]

4. oleoyl-CoA transport, cytoplasm-mitochondrial membrane
   oleoyl-CoA [cytosol] ⇌ oleoyl-CoA [mitochondrial membrane]

5. diglyceride (1-16:0, 2-16:1) transport, mitochondrial membrane-cytoplasm
   diglyceride (1-16:0, 2-16:1) [mitochondrial membrane] ⇌ diglyceride (1-16:0, 2-16:1) [cytosol]

6. diglyceride (1-16:1, 2-16:1) transport, mitochondrial membrane-cytoplasm
   diglyceride (1-16:1, 2-16:1) [mitochondrial membrane] ⇌ diglyceride (1-16:1, 2-16:1) [cytosol]

7. diglyceride (1-18:0, 2-16:1) transport, mitochondrial membrane-cytoplasm
   diglyceride (1-18:0, 2-16:1) [mitochondrial membrane] ⇌ diglyceride (1-18:0, 2-16:1) [cytosol]

8. diglyceride (1-18:1, 2-16:1) transport, mitochondrial membrane-cytoplasm
   diglyceride (1-18:1, 2-16:1) [mitochondrial membrane] ⇌ diglyceride (1-18:1, 2-16:1) [cytosol]

9. diglyceride (1-16:0, 2-18:1) transport, mitochondrial membrane-cytoplasm
   diglyceride (1-16:0, 2-18:1) [mitochondrial membrane] ⇌ diglyceride (1-16:0, 2-18:1) [cytosol]

10. diglyceride (1-16:1, 2-18:1) transport, mitochondrial membrane-cytoplasm
   diglyceride (1-16:1, 2-18:1) [mitochondrial membrane] ⇌ diglyceride (1-16:1, 2-18:1) [cytosol]

11. palmitate transport, mitochondrial membrane-cytoplasm
   palmitate [mitochondrial membrane] ⇌ palmitate [cytosol]

12. stearate transport, mitochondrial membrane-cytoplasm
   stearate [mitochondrial membrane] ⇌ stearate [cytosol]

13. coenzyme A transport, mitochondrial membrane-cytoplasm
   CoA [mitochondrial membrane] ⇌ CoA [cytosol]
   Genes: O13805

14. phosphatidylglycerol transport
   phosphatidylglycerol backbone [mitochondrial membrane] → phosphatidylglycerol backbone [cytosol]
   Note: pseudo-reaction part of the SLIMEr formalism (PR #112); units in mg/gDWh

15. cardiolipin transport
   cardiolipin backbone [mitochondrial membrane] → cardiolipin backbone [cytosol]
   Note: pseudo-reaction part of the SLIMEr formalism (PR #112); units in mg/gDWh

Subsystem: Transport [c, mm]